mycolate biosynthesis in an organism or community that the file does not name
Subsystem of Cecum.out.p_ctg.gfa.seq.fa.len.circular.fa.120 (ParkinsonLab/ChickenGIT_modeling), a genome-scale metabolic model of an organism or community that the file does not name. It holds 54 reactions and 5 genes.

reaction | equation | compartment | EC | gene rule | PMID
Dodecanoyl-[acyl-carrier protein]:malonyl-CoA C-acyltransferase(decarboxylating, oxoacyl- and enoyl-reducing) | H+ + NADH + (2E)-Dodecenoyl-[acp] => NAD + Dodecanoyl-ACP | cytosol | 2.3.1.85, 2.3.1.86 | Cecum_out_p_ctg_gfa_seq_fa_len_circular__190660_189896 or Cecum_out_p_ctg_gfa_seq_fa_len_circular__73314_72046 | -
dodecanoyl-[acyl-carrier-protein]:malonyl-[acyl-carrier-protein] C-acyltransferase (decarboxylating) | H+ + Dodecanoyl-ACP + Malonyl-acyl-carrierprotein- => CO2 + 3-oxotetradecanoyl-acp + ACP | cytosol | 2.3.1.179, 2.3.1.41 | Cecum_out_p_ctg_gfa_seq_fa_len_circular__195841_194612 or Cecum_out_p_ctg_gfa_seq_fa_len_circular__198476_197550 or Cecum_out_p_ctg_gfa_seq_fa_len_circular__73314_72046 | -
(3R)-3-Hydroxytetradecanoyl-[acyl-carrier-protein]:NADP+ oxidoreductase | NADP + HMA <=> H+ + NADPH + 3-oxotetradecanoyl-acp | cytosol | 2.3.1.85, 2.3.1.86 | Cecum_out_p_ctg_gfa_seq_fa_len_circular__73314_72046 | -
acetyl-CoA:[acyl-carrier-protein] S-acetyltransferase | Acetyl-CoA + ACP <=> CoA + Acetyl-ACP | cytosol | 2.3.1.85, 2.3.1.86 | Cecum_out_p_ctg_gfa_seq_fa_len_circular__198476_197550 or Cecum_out_p_ctg_gfa_seq_fa_len_circular__73314_72046 | -
Acyl-[acyl-carrier-protein]:malonyl-[acyl-carrier-protein] C-acyltransferase (decarboxylating) | H+ + Malonyl-acyl-carrierprotein- + Acetyl-ACP => CO2 + Acetoacetyl-ACP + ACP | cytosol | 2.3.1.179, 2.3.1.41 | Cecum_out_p_ctg_gfa_seq_fa_len_circular__195841_194612 or Cecum_out_p_ctg_gfa_seq_fa_len_circular__198476_197550 or Cecum_out_p_ctg_gfa_seq_fa_len_circular__73314_72046 | -
(3R)-3-Hydroxybutanoyl-[acyl-carrier protein]:NADP+ oxidoreductase | NADP + (R)-3-Hydroxybutanoyl-[acyl-carrier protein] <=> H+ + NADPH + Acetoacetyl-ACP | cytosol | 2.3.1.85, 2.3.1.86 | Cecum_out_p_ctg_gfa_seq_fa_len_circular__73314_72046 | -
Malonyl-CoA:[acyl-carrier-protein] S-malonyltransferase | Malonyl-CoA + ACP => CoA + Malonyl-acyl-carrierprotein- | cytosol | 2.3.1.39 | Cecum_out_p_ctg_gfa_seq_fa_len_circular__197535_196606 or Cecum_out_p_ctg_gfa_seq_fa_len_circular__73314_72046 | -
Octanoyl-[acyl-carrier protein]:malonyl-[acyl-carrier-protein] C-acyltransferase (decarboxylating) | H+ + Octanoyl-ACP + Malonyl-acyl-carrierprotein- => CO2 + 3-oxodecanoyl-acp + ACP | cytosol | 2.3.1.179, 2.3.1.41 | Cecum_out_p_ctg_gfa_seq_fa_len_circular__195841_194612 or Cecum_out_p_ctg_gfa_seq_fa_len_circular__198476_197550 or Cecum_out_p_ctg_gfa_seq_fa_len_circular__73314_72046 | -
(3R)-3-Hydroxydecanoyl-[acyl-carrier-protein]:NADP+ oxidoreductase | H+ + NADPH + 3-oxodecanoyl-acp => NADP + (R)-3-Hydroxydecanoyl-[acyl-carrier protein] | cytosol | 2.3.1.85, 2.3.1.86 | Cecum_out_p_ctg_gfa_seq_fa_len_circular__73314_72046 | -
(3R)-3-Hydroxybutanoyl-[acyl-carrier-protein] hydro-lyase | (R)-3-Hydroxydecanoyl-[acyl-carrier protein] <=> H2O + (2E)-Decenoyl-[acp] | cytosol | 2.3.1.85, 2.3.1.86 | Cecum_out_p_ctg_gfa_seq_fa_len_circular__73314_72046 | -
Decanoyl-[acyl-carrier protein]:malonyl-CoA C-acyltransferase(decarboxylating, oxoacyl- and enoyl-reducing) | H+ + NADH + (2E)-Decenoyl-[acp] => NAD + Decanoyl-ACP | cytosol | 2.3.1.85, 2.3.1.86 | Cecum_out_p_ctg_gfa_seq_fa_len_circular__190660_189896 or Cecum_out_p_ctg_gfa_seq_fa_len_circular__73314_72046 | -
Decanoyl-[acyl-carrier protein]:malonyl-[acyl-carrier-protein] C-acyltransferase (decarboxylating) | H+ + Decanoyl-ACP + Malonyl-acyl-carrierprotein- => CO2 + 3-oxododecanoyl-acp + ACP | cytosol | 2.3.1.179, 2.3.1.41 | Cecum_out_p_ctg_gfa_seq_fa_len_circular__195841_194612 or Cecum_out_p_ctg_gfa_seq_fa_len_circular__198476_197550 or Cecum_out_p_ctg_gfa_seq_fa_len_circular__73314_72046 | -
(3R)-3-Hydroxydodecanoyl-[acyl-carrier-protein]:NADP+ oxidoreductase | NADP + D-3-Hydroxydodecanoyl-[acp] <=> H+ + NADPH + 3-oxododecanoyl-acp | cytosol | 2.3.1.85, 2.3.1.86 | Cecum_out_p_ctg_gfa_seq_fa_len_circular__73314_72046 | -
Tetradecanoyl-[acyl-carrier protein]:malonyl-[acyl-carrier-protein] C-acyltransferase (decarboxylating) | H+ + Myristoyl-ACP + Malonyl-acyl-carrierprotein- => CO2 + 3-oxohexadecanoyl-acp + ACP | cytosol | 2.3.1.179, 2.3.1.41 | Cecum_out_p_ctg_gfa_seq_fa_len_circular__195841_194612 or Cecum_out_p_ctg_gfa_seq_fa_len_circular__198476_197550 or Cecum_out_p_ctg_gfa_seq_fa_len_circular__73314_72046 | -
(3R)-3-Hydroxypalmitoyl-[acyl-carrier-protein]:NADP+ oxidoreductase | NADP + R-3-hydroxypalmitoyl-acyl-carrierprotein- <=> H+ + NADPH + 3-oxohexadecanoyl-acp | cytosol | 2.3.1.85, 2.3.1.86 | Cecum_out_p_ctg_gfa_seq_fa_len_circular__73314_72046 | -
butyryl-[acyl-carrier protein]:malonyl-[acyl-carrier-protein] C-acyltransferase (decarboxylating) | H+ + Butyryl-ACP + Malonyl-acyl-carrierprotein- => CO2 + 3-Oxohexanoyl-[acp] + ACP | cytosol | 2.3.1.179, 2.3.1.41 | Cecum_out_p_ctg_gfa_seq_fa_len_circular__195841_194612 or Cecum_out_p_ctg_gfa_seq_fa_len_circular__198476_197550 or Cecum_out_p_ctg_gfa_seq_fa_len_circular__73314_72046 | -
(3R)-3-Hydroxyhexanoyl-[acyl-carrier-protein]:NADP+ oxidoreductase | NADP + D-3-Hydroxyhexanoyl-[acp] <=> H+ + NADPH + 3-Oxohexanoyl-[acp] | cytosol | 2.3.1.85, 2.3.1.86 | Cecum_out_p_ctg_gfa_seq_fa_len_circular__73314_72046 | -
hexanoyl-[acyl-carrier protein]:malonyl-[acyl-carrier-protein] C-acyltransferase (decarboxylating) | H+ + Hexanoyl-ACP + Malonyl-acyl-carrierprotein- => CO2 + 3-oxooctanoyl-acp + ACP | cytosol | 2.3.1.179, 2.3.1.41 | Cecum_out_p_ctg_gfa_seq_fa_len_circular__195841_194612 or Cecum_out_p_ctg_gfa_seq_fa_len_circular__198476_197550 or Cecum_out_p_ctg_gfa_seq_fa_len_circular__73314_72046 | -
(3R)-3-Hydroxyoctanoyl-[acyl-carrier-protein]:NADP+ oxidoreductase | NADP + (R)-3-Hydroxyoctanoyl-[acyl-carrier protein] <=> H+ + NADPH + 3-oxooctanoyl-acp | cytosol | 2.3.1.85, 2.3.1.86 | Cecum_out_p_ctg_gfa_seq_fa_len_circular__73314_72046 | -
3-oxoacyl-[acyl-carrier-protein] synthase (n-C12:1) | H+ + Malonyl-acyl-carrierprotein- + cis-dec-3-enoyl-[acyl-carrier protein] => CO2 + ACP + 3-oxo-cis-dodec-5-enoyl-[acyl-carrier protein] | cytosol | 2.3.1.179, 2.3.1.41 | Cecum_out_p_ctg_gfa_seq_fa_len_circular__195841_194612 | -
3-oxoacyl-[acyl-carrier-protein] synthase (n-C14:1) | H+ + Malonyl-acyl-carrierprotein- + cis-dodec-5-enoyl-[acyl-carrier protein] => CO2 + ACP + 3-oxo-cis-myristol-7-eoyl-[acyl-carrier protein] | cytosol | 2.3.1.179, 2.3.1.41 | Cecum_out_p_ctg_gfa_seq_fa_len_circular__195841_194612 | -
3-oxoacyl-[acyl-carrier-protein] synthase (n-C16:1) | H+ + Malonyl-acyl-carrierprotein- + Tetradecenoyl-ACP => CO2 + ACP + 3-oxo-cis-palm-9-eoyl-[acyl-carrier protein] | cytosol | 2.3.1.179, 2.3.1.41 | Cecum_out_p_ctg_gfa_seq_fa_len_circular__195841_194612 | -
3-oxoacyl-[acyl-carrier-protein] synthase (n-C18:0) | H+ + Malonyl-acyl-carrierprotein- + Palmitoyl-ACP => CO2 + ACP + 3-Oxooctadecanoyl-[acyl-carrier protein] | cytosol | 2.3.1.179, 2.3.1.41 | Cecum_out_p_ctg_gfa_seq_fa_len_circular__195841_194612 | -
3-oxoacyl-[acyl-carrier-protein] synthase (n-C18:1) | H+ + Malonyl-acyl-carrierprotein- + Hexadecenoyl-ACP => CO2 + ACP + 3-oxo-cis-vacc-11-enoyl-[acyl-carrier protein] | cytosol | 2.3.1.179, 2.3.1.41 | Cecum_out_p_ctg_gfa_seq_fa_len_circular__195841_194612 | -
b-ketoacyl synthetase (Iso-C14:0) | 12 H+ + 8 NADPH + 4 Malonyl-acyl-carrierprotein- + Iso-C6:0 ACP => 4 H2O + 8 NADP + 4 CO2 + 4 ACP + Iso-C14:0 ACP | cytosol | 2.3.1.179, 2.3.1.41 | Cecum_out_p_ctg_gfa_seq_fa_len_circular__195841_194612 | -
b-ketoacyl synthetase (Iso-C15:0) | 12 H+ + 8 NADPH + 4 Malonyl-acyl-carrierprotein- + Iso-C7:0 ACP => 4 H2O + 8 NADP + 4 CO2 + 4 ACP + iso-C15:0 ACP | cytosol | 2.3.1.179, 2.3.1.41 | Cecum_out_p_ctg_gfa_seq_fa_len_circular__195841_194612 | -
b-ketoacyl synthetase (C15:0) | 15 H+ + 10 NADPH + 5 Malonyl-acyl-carrierprotein- + Fatty Acid (n-C5:0 ACP) => 5 H2O + 10 NADP + 5 CO2 + 5 ACP + pentadecanoyl-ACP (n-C15:0ACP) | cytosol | 2.3.1.179, 2.3.1.41 | Cecum_out_p_ctg_gfa_seq_fa_len_circular__195841_194612 | -
b-ketoacyl synthetase (Iso-C16:0) | 15 H+ + 10 NADPH + 5 Malonyl-acyl-carrierprotein- + Iso-C6:0 ACP => 5 H2O + 10 NADP + 5 CO2 + 5 ACP + Iso-C16:0 ACP | cytosol | 2.3.1.179, 2.3.1.41 | Cecum_out_p_ctg_gfa_seq_fa_len_circular__195841_194612 | -
b-ketoacyl synthetase (C17:0) | 18 H+ + 12 NADPH + 6 Malonyl-acyl-carrierprotein- + Fatty Acid (n-C5:0 ACP) => 6 H2O + 12 NADP + 6 CO2 + 6 ACP + heptadecanoyl-ACP (n-C17:0ACP) | cytosol | 2.3.1.179, 2.3.1.41 | Cecum_out_p_ctg_gfa_seq_fa_len_circular__195841_194612 | -
MALONYL-ACPDECARBOX-RXN | H+ + Malonyl-acyl-carrierprotein- => CO2 + Acetyl-ACP | cytosol | 2.3.1.179, 2.3.1.41 | Cecum_out_p_ctg_gfa_seq_fa_len_circular__195841_194612 | -
(3R)-3-Hydroxybutanoyl-[acyl-carrier-protein] hydro-lyase | (R)-3-Hydroxybutanoyl-[acyl-carrier protein] => H2O + But-2-enoyl-[acyl-carrier protein] | cytosol | 4.2.1.59, 4.2.1.58, 4.2.1.60, 4.2.1.61 | - | -
Butyryl-[acyl-carrier protein]:malonyl-CoA C-acyltransferase(decarboxylating, oxoacyl- and enoyl-reducing) | H+ + NADH + But-2-enoyl-[acyl-carrier protein] => NAD + Butyryl-ACP | cytosol | 2.3.1.85, 2.3.1.86 | Cecum_out_p_ctg_gfa_seq_fa_len_circular__190660_189896 or Cecum_out_p_ctg_gfa_seq_fa_len_circular__73314_72046 | -
3-hydroxyacyl-[acyl-carrier-protein] dehydratase (n-C4:0) | (R)-3-Hydroxyacyl-[acyl-carrier protein] <=> H2O + But-2-enoyl-[acyl-carrier protein] | cytosol | 4.2.1.59, 4.2.1.58, 4.2.1.60, 4.2.1.61 | - | -
(3R)-3-Hydroxybutanoyl-[acyl-carrier-protein] hydro-lyase | D-3-Hydroxyhexanoyl-[acp] <=> H2O + (2E)-Hexenoyl-[acp] | cytosol | 2.3.1.85, 2.3.1.86 | Cecum_out_p_ctg_gfa_seq_fa_len_circular__73314_72046 | -
Hexanoyl-[acyl-carrier protein]:malonyl-CoA C-acyltransferase(decarboxylating, oxoacyl- and enoyl-reducing) | H+ + NADH + (2E)-Hexenoyl-[acp] => NAD + Hexanoyl-ACP | cytosol | 2.3.1.85, 2.3.1.86 | Cecum_out_p_ctg_gfa_seq_fa_len_circular__190660_189896 or Cecum_out_p_ctg_gfa_seq_fa_len_circular__73314_72046 | -
(3R)-3-Hydroxypalmitoyl-[acyl-carrier-protein] hydro-lyase | R-3-hydroxypalmitoyl-acyl-carrierprotein- <=> H2O + (2E)-Hexadecenoyl-[acp] | cytosol | 2.3.1.85, 2.3.1.86 | Cecum_out_p_ctg_gfa_seq_fa_len_circular__73314_72046 | -
Hexadecanoyl-[acyl-carrier protein]:malonyl-CoA C-acyltransferase(decarboxylating, oxoacyl- and enoyl-reducing) | H+ + NADH + (2E)-Hexadecenoyl-[acp] => NAD + hexadecanoyl-acp | cytosol | 2.3.1.85, 2.3.1.86 | Cecum_out_p_ctg_gfa_seq_fa_len_circular__190660_189896 or Cecum_out_p_ctg_gfa_seq_fa_len_circular__73314_72046 | -
trans hexadecenoyl-[acp] reductase | H+ + NADH + (2E)-Hexadecenoyl-[acp] => NAD + Palmitoyl-ACP | cytosol | 1.3.1.9 | Cecum_out_p_ctg_gfa_seq_fa_len_circular__190660_189896 | -
(3R)-3-Hydroxybutanoyl-[acyl-carrier-protein] hydro-lyase | (R)-3-Hydroxyoctanoyl-[acyl-carrier protein] => H2O + (2E)-Octenoyl-[acp] | cytosol | 2.3.1.85, 2.3.1.86 | Cecum_out_p_ctg_gfa_seq_fa_len_circular__73314_72046 | -
Octanoyl-[acyl-carrier protein]:malonyl-CoA C-acyltransferase(decarboxylating, oxoacyl- and enoyl-reducing) | H+ + NADH + (2E)-Octenoyl-[acp] => NAD + Octanoyl-ACP | cytosol | 2.3.1.85, 2.3.1.86 | Cecum_out_p_ctg_gfa_seq_fa_len_circular__190660_189896 or Cecum_out_p_ctg_gfa_seq_fa_len_circular__73314_72046 | -
(3R)-3-Hydroxypalmitoyl-[acyl-carrier-protein] hydro-lyase | HMA <=> H2O + (2E)-Tetradecenoyl-[acp] | cytosol | 2.3.1.85, 2.3.1.86 | Cecum_out_p_ctg_gfa_seq_fa_len_circular__73314_72046 | -
Tetradecanoyl-[acyl-carrier protein]:malonyl-CoA C-acyltransferase(decarboxylating, oxoacyl- and enoyl-reducing) | H+ + NADH + (2E)-Tetradecenoyl-[acp] => NAD + Myristoyl-ACP | cytosol | 2.3.1.85, 2.3.1.86 | Cecum_out_p_ctg_gfa_seq_fa_len_circular__190660_189896 or Cecum_out_p_ctg_gfa_seq_fa_len_circular__73314_72046 | -
acyl-[acyl-carrier-protein]:NAD+ oxidoreductase | H+ + NADH + trans-2,3-Dehydroacyl-[acyl-carrier protein] => NAD + Acyl-[acyl-carrier protein] | cytosol | 1.3.1.9 | Cecum_out_p_ctg_gfa_seq_fa_len_circular__190660_189896 | -
(3R)-3-Hydroxypalmitoyl-[acyl-carrier protein] hydro-lyase | R-3-hydroxypalmitoyl-acyl-carrierprotein- <=> H2O + 2-Hexadecenoyl-[acyl-carrier protein] | cytosol | 4.2.1.59, 4.2.1.58, 4.2.1.60, 4.2.1.61 | - | -
rxn07579 | H+ + NADH + (2E)-Octadecenoyl-[acp] => NAD + Stearoyl-[acyl-carrier protein] | cytosol | 1.3.1.9 | Cecum_out_p_ctg_gfa_seq_fa_len_circular__190660_189896 | -
3-hydroxyacyl-[acyl-carrier-protein] dehydratase (n-C12:1) | (R)-3-hydroxy-cis-dodec-5-enoyl-[acyl-carrier protein] => H2O + trans-3-cis-5-dodecenoyl-[acyl-carrier protein] | cytosol | 4.2.1.59, 4.2.1.58, 4.2.1.60, 4.2.1.61 | - | -
enoyl-[acyl-carrier-protein] reductase (NADH) (n-C12:1) | H+ + NADH + trans-3-cis-5-dodecenoyl-[acyl-carrier protein] <=> NAD + cis-dodec-5-enoyl-[acyl-carrier protein] | cytosol | 1.3.1.9 | Cecum_out_p_ctg_gfa_seq_fa_len_circular__190660_189896 | -
3-hydroxyacyl-[acyl-carrier-protein] dehydratase (n-C14:1) | (R)-3-hydroxy-cis-myristol-7-eoyl-[acyl-carrier protein] => H2O + trans-3-cis-7-myristoleoyl-[acyl-carrier protein] | cytosol | 4.2.1.59, 4.2.1.58, 4.2.1.60, 4.2.1.61 | - | -
enoyl-[acyl-carrier-protein] reductase (NADH) (n-C14:1) | H+ + NADH + trans-3-cis-7-myristoleoyl-[acyl-carrier protein] <=> NAD + Tetradecenoyl-ACP | cytosol | 1.3.1.9 | Cecum_out_p_ctg_gfa_seq_fa_len_circular__190660_189896 | -
3-hydroxyacyl-[acyl-carrier-protein] dehydratase (n-C16:1) | (R)-3-hydroxy-cis-palm-9-eoyl-[acyl-carrier protein] => H2O + trans-3-cis-9-palmitoleoyl-[acyl-carrier protein] | cytosol | 4.2.1.59, 4.2.1.58, 4.2.1.60, 4.2.1.61 | - | -
enoyl-[acyl-carrier-protein] reductase (NADH) (n-C16:1) | H+ + NADH + trans-3-cis-9-palmitoleoyl-[acyl-carrier protein] <=> NAD + Hexadecenoyl-ACP | cytosol | 1.3.1.9 | Cecum_out_p_ctg_gfa_seq_fa_len_circular__190660_189896 | -
3-hydroxyacyl-[acyl-carrier-protein] dehydratase (n-C18:0) | R-3-Hydroxyoctadecanoyl-acyl-carrierprotein- => H2O + trans-octadec-2-enoyl-[acyl-carrier protein] | cytosol | 4.2.1.59, 4.2.1.58, 4.2.1.60, 4.2.1.61 | - | -
3-hydroxyacyl-[acyl-carrier-protein] dehydratase (n-C18:1) | (R)-3-hydroxy-cis-vacc-11-enoyl-[acyl-carrier protein] => H2O + trans-3-cis-11-vacceoyl-[acyl-carrier protein] | cytosol | 4.2.1.59, 4.2.1.58, 4.2.1.60, 4.2.1.61 | - | -
enoyl-[acyl-carrier-protein] reductase (NADH) (n-C18:1) | H+ + NADH + trans-3-cis-11-vacceoyl-[acyl-carrier protein] <=> NAD + Octadecenoyl-ACP | cytosol | 1.3.1.9 | Cecum_out_p_ctg_gfa_seq_fa_len_circular__190660_189896 | -